One subsystem of KBase model GCF_000190535.1, a genome-scale metabolic model of Odoribacter splanchnicus DSM 20712: 19 reactions and 22 genes.
The model file names no subsystems; reactions are grouped by the subsystem or pathway that their identifiers have in BiGG, VMH, KEGG or MetaCyc, so a group may be only a fragment of its pathway.

reaction | equation | compartment | EC | gene rule | PMID
ATP:L-aspartate 4-phosphotransferase | ATP + L-Aspartate <-> ADP + 4-Phospho-L-aspartate | cytosol | 2.7.2.4 | ODOSP_RS12480 and ODOSP_RS17770 | -
L-Aspartate-4-semialdehyde:NADP+ oxidoreductase (phosphorylating) | NADPH + H+ + 4-Phospho-L-aspartate -> NADP + Phosphate + L-Aspartate4-semialdehyde | cytosol | 1.2.1.11 | ODOSP_RS14410 | -
L-Homoserine:NAD+ oxidoreductase | NADH + H+ + L-Aspartate4-semialdehyde -> NAD + L-Homoserine | cytosol | 1.1.1.3 | - | -
ATP:(R)-glycerate 3-phosphotransferase | ATP + Glycerate <-> ADP + H+ + 3-Phosphoglycerate | cytosol | 2.7.1.31 | ODOSP_RS02300 | -
3-Phospho-D-glycerate:NAD+ 2-oxidoreductase | NAD + 3-Phosphoglycerate <-> NADH + H+ + 3-Phosphonooxypyruvate | cytosol | 1.1.1.95 | ODOSP_RS07040 and ODOSP_RS16695 and ODOSP_RS08900 | -
3-Phosphoserine:2-oxoglutarate aminotransferase | 2-Oxoglutarate + phosphoserine <-> L-Glutamate + 3-Phosphonooxypyruvate | cytosol | 2.6.1.52 | ODOSP_RS08905 | -
O-phospho-L-homoserine phosphate-lyase (adding water;L-threonine-forming) | H2O + O-Phospho-L-homoserine -> Phosphate + L-Threonine | cytosol | 4.2.3.1, 4.2.99.2 | ODOSP_RS01495 | -
L-threonine ammonia-lyase (2-oxobutanoate-forming) | L-Threonine -> NH3 + 2-Oxobutyrate | cytosol | 4.3.1.19 | ODOSP_RS14570 | -
L-Threonine:NAD+ oxidoreductase | NAD + L-Threonine <-> NADH + H+ + L-2-Amino-acetoacetate | cytosol | 1.1.1.103 | ODOSP_RS14900 | -
Acetyl-CoA:glycine C-acetyltransferase | Acetyl-CoA + Glycine <-> CoA + L-2-Amino-acetoacetate | cytosol | 2.3.1.29 | ODOSP_RS17465 and ODOSP_RS16220 | -
L-threonine acetaldehyde-lyase (glycine-forming) | L-Threonine <-> Glycine + Acetaldehyde | cytosol | 4.1.2.5 | ODOSP_RS01405 | -
5,10-Methylenetetrahydrofolate:glycine hydroxymethyltransferase | H2O + Glycine + 5-10-Methylenetetrahydrofolate <-> L-Serine + Tetrahydrofolate | cytosol | 2.1.2.1 | ODOSP_RS08060 | -
L-serine ammonia-lyase | L-Serine <-> NH3 + Pyruvate | cytosol | 4.2.1.13, 4.3.1.17, 4.3.1.19 | ODOSP_RS03250 | -
L-serine hydro-lyase [adding 1-C-(indol-3-yl)glycerol 3-phosphate; L-tryptophan and glyceraldehyde-3-phosphate-forming] | L-Serine + Indoleglycerol phosphate -> H2O + L-Tryptophan + Glyceraldehyde3-phosphate | cytosol | 4.2.1.20 | ODOSP_RS03905 and ODOSP_RS04140 | -
S-aminomethyldihydrolipoylprotein:(6S)-tetrahydrofolate aminomethyltransferase (ammonia-forming) | Tetrahydrofolate + S-Aminomethyldihydrolipoylprotein -> NH3 + 5-10-Methylenetetrahydrofolate + Dihydrolipolprotein | cytosol | 2.1.2.10 | ODOSP_RS09140 and ODOSP_RS08910 | -
dihydrolipoylprotein:NAD+ oxidoreductase | NAD + Dihydrolipolprotein <-> NADH + H+ + Lipoylprotein | cytosol | 1.8.1.4 | ODOSP_RS10915 or (ODOSP_RS09140 and ODOSP_RS09615) or ODOSP_RS09140 | -
glycine:lipoylprotein oxidoreductase (decarboxylating and acceptor-aminomethylating) | Glycine + H+ + Lipoylprotein -> CO2 + S-Aminomethyldihydrolipoylprotein | cytosol | 1.4.4.2 | ODOSP_RS09615 | -
Succinyl-CoA:glycine C-succinyl-transferase(decarboxylating) | Glycine + H+ + Succinyl-CoA -> CoA + CO2 + 5-Aminolevulinate | cytosol | 2.3.1.37 | - | -
L-Serine:pyruvate aminotransferase | L-Alanine + Hydroxypyruvate -> Pyruvate + L-Serine | cytosol | 2.6.1.51 | - | -

Genes: ODOSP_RS03250, ODOSP_RS10915, ODOSP_RS09140, ODOSP_RS09615, ODOSP_RS12480, ODOSP_RS17770, ODOSP_RS02300, ODOSP_RS08060, ODOSP_RS14410, ODOSP_RS14570, ODOSP_RS01495, ODOSP_RS07040, ODOSP_RS16695, ODOSP_RS08900, ODOSP_RS08910, ODOSP_RS14900, ODOSP_RS01405, ODOSP_RS03905, ODOSP_RS04140, ODOSP_RS17465, ODOSP_RS16220, ODOSP_RS08905

Subsystem: Glycine, serine and threonine metabolism